A KEGG organism pathway
Organism: Geobacillus sp. GHH01 (Prokaryotes > Bacteria > Bacilli > Geobacillus)
Derived from the reference map by orthology, which does not show that the pathway is active here.

## Reactions
- Daidzin => Daidzein. Daidzin + H2O <=> Daidzein + beta-D-Glucose (R13051, EC 3.2.1.21). Catalysed by beta-glucosidase: bglX (GHH_c33750).
- Genistin => Genistein. Genistin + H2O <=> Genistein + beta-D-Glucose (R13052, EC 3.2.1.21). Catalysed by beta-glucosidase: bglX.
- Isoquercitrin => Quercetin. Isoquercitrin + H2O <=> Quercetin + beta-D-Glucose (R13065, EC 3.2.1.21). Catalysed by beta-glucosidase: bglX.
- Naringenin 7-O-beta-D-glucoside => Naringenin. Naringenin 7-O-beta-D-glucoside + H2O <=> Naringenin + beta-D-Glucose (R13081, EC 3.2.1.21). Catalysed by beta-glucosidase: bglX.

The pathway described above: Degradation of flavonoids - Geobacillus sp. GHH01
KEGG pathway ggh00946
Class: Metabolism > Biosynthesis of other secondary metabolites

Flavonoids are polyphenolic compounds with the C6-C3-C6 skeleton structure. Natural flavonoids, including their O-glycoside and C-glycoside forms, are synthesized as plant secondary metabolites and thus ubiquitously found in foods of plant origin. Because of the potential health benefits of dietary flavonoids, there has been much interest in characterizing the involvement of gut microbiome and identifying key metabolites and their interactions. For example, equol metabolized from soy products is known to have estrogenic activity.
